# Metabolic pathways - Parasynechococcus marenigrum (part 6 of 6)
KEGG pathway syw01100
Organism: Parasynechococcus marenigrum (Prokaryotes > Bacteria > Cyanobacteriota > Parasynechococcus)
Genes are placed on KEGG's reference pathway by orthology. The organism may not use every step.

[Further reactions]
  Propanoate <=> Propanoyl phosphate. ATP + Propanoate <=> ADP + Propanoyl phosphate (R01353, EC 2.7.2.1). Catalysed by acetate kinase: ackA.
  myo-Inositol 4-phosphate <=> myo-Inositol. myo-Inositol 4-phosphate + H2O <=> myo-Inositol + Orthophosphate (R01186, EC 3.1.3.25). Catalysed by myo-inositol-1(or 4)-monophosphatase: SYNW1275, SYNW2186.
  4-Aminobutyraldehyde <=> 4-Aminobutanoate. 4-Aminobutyraldehyde + NADP+ + H2O <=> 4-Aminobutanoate + NADPH + H+ (R01986, EC 1.2.1.3). Catalysed by aldehyde dehydrogenase (NAD+): SYNW1956.
  4-Aminobutyraldehyde <=> 4-Aminobutanoate. 4-Aminobutyraldehyde + NAD+ + H2O <=> 4-Aminobutanoate + NADH + H+ (R02549, EC 1.2.1.3). Catalysed by aldehyde dehydrogenase (NAD+): SYNW1956.
  Creatinine <=> Creatine. Creatinine + H2O <=> Creatine (R01884, EC 3.5.2.10). Catalysed by creatinine amidohydrolase: SYNW0293, SYNW1739.
  Creatinine <=> N-Methylhydantoin. Creatinine + H2O <=> N-Methylhydantoin + Ammonia (R02922, EC 3.5.4.21). Catalysed by cytosine/creatinine deaminase: codA.
  3'-Phosphoadenylyl sulfate <=> Adenylyl sulfate. 3'-Phosphoadenylyl sulfate + H2O <=> Adenylyl sulfate + Orthophosphate (R00508, EC 3.1.3.7). Catalysed by 3'(2'), 5'-bisphosphate nucleotidase: SYNW1898.
  sn-Glycerol 3-phosphate <=> Glycerol. ATP + Glycerol <=> ADP + sn-Glycerol 3-phosphate (R00847, EC 2.7.1.30). Catalysed by glycerol kinase: SYNW1953.
  sn-Glycerol 3-phosphate <=> Glycerone phosphate. sn-Glycerol 3-phosphate + FAD <=> Glycerone phosphate + FADH2 (R00848, EC 1.1.5.3). Catalysed by glycerol-3-phosphate dehydrogenase: SYNW1954.
  sn-Glycerol 3-phosphate <=> 1-Acyl-sn-glycerol 3-phosphate. Acyl phosphate + sn-Glycerol 3-phosphate <=> 1-Acyl-sn-glycerol 3-phosphate + Orthophosphate (R12241, EC 2.3.1.275). Catalysed by acyl phosphate:glycerol-3-phosphate acyltransferase: SYNW0577.
  1,2-Diacyl-sn-glycerol <=> Phosphatidate. ATP + 1,2-Diacyl-sn-glycerol <=> ADP + Phosphatidate (R02240, EC 2.7.1.107). Catalysed by diacylglycerol kinase (ATP): dgkA (SYNW2314).
  1,2-Diacyl-sn-glycerol <=> 3-D-Glucosyl-1,2-diacylglycerol. UDP-glucose + 1,2-Diacyl-sn-glycerol <=> UDP + 3-D-Glucosyl-1,2-diacylglycerol (R02689, EC 2.4.1.336). Catalysed by 1,2-diacylglycerol 3-beta-glucosyltransferase: SYNW0060.
  3-D-Glucosyl-1,2-diacylglycerol <=> 1,2-Diacyl-3-beta-D-galactosyl-sn-glycerol (R11080, EC 5.1.3.34). Catalysed by monoglucosyldiacylglycerol epimerase: SYNW1821.
  N-Acetyl-D-glucosamine 6-phosphate <=> D-Glucosamine 6-phosphate. N-Acetyl-D-glucosamine 6-phosphate + H2O <=> D-Glucosamine 6-phosphate + Acetate (R02059, EC 3.5.1.25). Catalysed by N-acetylglucosamine-6-phosphate deacetylase: SYNW2286.
  N-Acetyl-D-glucosamine 6-phosphate <=> N-Acetyl-D-mannosamine 6-phosphate (R02087, EC 5.1.3.9). Catalysed by N-acylglucosamine-6-phosphate 2-epimerase: SYNW1855.
  N-Acetyl-D-glucosamine 6-phosphate <=> N-Acetylmuramic acid 6-phosphate. (R)-Lactate + N-Acetyl-D-glucosamine 6-phosphate <=> N-Acetylmuramic acid 6-phosphate + H2O (R08555, EC 4.2.1.126). Catalysed by N-acetylmuramic acid 6-phosphate etherase: SYNW1266.
  3-(Methylthio)propanoate <=> 1,2-Dihydroxy-5-(methylthio)pent-1-en-3-one. 1,2-Dihydroxy-5-(methylthio)pent-1-en-3-one + Oxygen <=> 3-(Methylthio)propanoate + Formate + CO (R07363, EC 1.13.11.53). Catalysed by 1,2-dihydroxy-3-keto-5-methylthiopentene dioxygenase: SYNW0652.
  CDP-diacylglycerol <=> Phosphatidylglycerophosphate. CDP-diacylglycerol + sn-Glycerol 3-phosphate <=> CMP + Phosphatidylglycerophosphate (R01801, EC 2.7.8.5). Catalysed by CDP-diacylglycerol---glycerol-3-phosphate 3-phosphatidyltransferase: pgsA (SYNW0771).
  Phosphatidylglycerophosphate <=> Phosphatidylglycerol. Phosphatidylglycerophosphate + H2O <=> Phosphatidylglycerol + Orthophosphate (R02029, EC 3.1.3.27). Catalysed by phosphatidylglycerophosphatase: SYNW0781.
  D-Glucose 6-phosphate <=> D-Glucose. ATP + D-Glucose <=> ADP + D-Glucose 6-phosphate (R00299, EC 2.7.1.2). Catalysed by glucokinase: SYNW1480; glucokinase: SYNW1487.
  D-Glucose 6-phosphate <=> D-Fructose 6-phosphate (R00771, EC 5.3.1.9). Catalysed by glucose-6-phosphate isomerase: pgi.
  Glutathione <=> Cys-Gly. Glutathione + H2O <=> Cys-Gly + L-Glutamate (R00494, EC 3.4.19.13). Catalysed by gamma-glutamyltranspeptidase / glutathione hydrolase: SYNW1394.
  Cys-Gly <=> Glycine + L-Cysteine. Cys-Gly + H2O <=> L-Cysteine + Glycine (R00899, EC 3.4.11.1, 3.4.11.2). Catalysed by leucyl aminopeptidase: SYNW0562; aminopeptidase N: pepN (SYNW0756).
  Glutathione <=> (5-L-Glutamyl)-L-amino acid. Glutathione + L-Amino acid <=> Cys-Gly + (5-L-Glutamyl)-L-amino acid (R01262, EC 2.3.2.2). Catalysed by gamma-glutamyltranspeptidase / glutathione hydrolase: SYNW1394.
  Glutathione <=> R-S-Glutathione. RX + Glutathione <=> Halide + R-S-Glutathione (R03522, EC 2.5.1.18). Catalysed by glutathione S-transferase: SYNW0857, SYNW0931, SYNW1534, SYNW2205.
  R-S-Glutathione <=> R-S-Cysteinylglycine. R-S-Glutathione + H2O <=> R-S-Cysteinylglycine + L-Glutamate (R03916, EC 2.3.2.2). Catalysed by gamma-glutamyltranspeptidase / glutathione hydrolase: SYNW1394.
  R-S-Cysteinylglycine <=> S-Substituted L-cysteine. R-S-Cysteinylglycine + H2O <=> S-Substituted L-cysteine + Glycine (R04951, EC 3.4.11.1, 3.4.11.2). Catalysed by leucyl aminopeptidase: SYNW0562; aminopeptidase N: pepN.
  Glutathione disulfide <=> Glutathione. 2 Glutathione + NADP+ <=> Glutathione disulfide + NADPH + H+ (R00115, EC 1.8.1.7). Catalysed by glutathione reductase (NADPH): gshR (SYNW1533).
  Glutathione disulfide <=> Glutathione. Hydrogen peroxide + 2 Glutathione <=> Glutathione disulfide + 2 H2O (R00274, EC 1.11.1.9). Catalysed by glutathione peroxidase: SYNW0099.
  4-Hydroxy-2-oxoglutarate <=> Glyoxylate. 4-Hydroxy-2-oxoglutarate <=> Pyruvate + Glyoxylate (R00470, EC 4.1.3.42). Catalysed by 2-dehydro-3-deoxyphosphogluconate aldolase / (4S)-4-hydroxy-2-oxoglutarate aldolase: SYNW0306.
  L-Asparagine <=> L-Aspartate. L-Asparagine + H2O <=> L-Aspartate + Ammonia (R00485, EC 3.5.1.1). Catalysed by L-asparaginase: SYNW0834, yccC (SYNW2317).
  Nitrile <=> Ammonia. Nitrile + 2 H2O <=> Carboxylate + Ammonia (R00540, EC 3.5.5.1). Catalysed by nitrilase: SYNW1425.
  L-Asparagine <=> L-Aspartate. ATP + L-Aspartate + L-Glutamine + H2O <=> AMP + Diphosphate + L-Asparagine + L-Glutamate (R00578, EC 6.3.5.4). Catalysed by asparagine synthase (glutamine-hydrolysing): asnB (SYNW2453).
  ITP <=> IMP. ITP + H2O <=> IMP + Diphosphate (R00720, EC 3.6.1.66). Catalysed by XTP/dITP diphosphohydrolase: SYNW0234.
  ITP <=> IDP. ATP + IDP <=> ADP + ITP (R00722, EC 2.7.4.6). Catalysed by nucleoside-diphosphate kinase: SYNW2358.
  Sucrose 6'-phosphate <=> UDP-glucose. UDP-glucose + D-Fructose 6-phosphate <=> UDP + Sucrose 6'-phosphate (R00766, EC 2.4.1.14). Catalysed by sucrose-phosphate synthase: sps (SYNW2520).
  D-Ribose <=> D-Ribose 5-phosphate. ATP + D-Ribose <=> ADP + D-Ribose 5-phosphate (R01051, EC 2.7.1.15). Catalysed by ribokinase: SYNW1551.
  ADP-ribose <=> D-Ribose 5-phosphate. ADP-ribose + H2O <=> AMP + D-Ribose 5-phosphate (R01054, EC 3.6.1.13, 3.6.1.-). Catalysed by ADP-ribose diphosphatase: SYNW0218.
  O-Acetyl-L-homoserine <=> L-Homocysteine. O-Acetyl-L-homoserine + Hydrogen sulfide <=> L-Homocysteine + Acetate (R01287, EC 2.5.1.49). Catalysed by O-acetylhomoserine (thiol)-lyase: cysD.
  Acyl-[acyl-carrier protein] <=> trans-2,3-Dehydroacyl-[acyl-carrier protein]. Acyl-[acyl-carrier protein] + NADP+ <=> trans-2,3-Dehydroacyl-[acyl-carrier protein] + NADPH + H+ (R01404, EC 1.3.1.10). Catalysed by enoyl-[acyl-carrier protein] reductase I: fabI.
  5-Methylcytosine <=> Thymine. 5-Methylcytosine + H2O <=> Thymine + Ammonia (R01411, EC 3.5.4.1). Catalysed by cytosine/creatinine deaminase: codA.
  Cob(I)alamin <=> Cobamide coenzyme. ATP + Cob(I)alamin <=> Triphosphate + Cobamide coenzyme (R01492, EC 2.5.1.17). Catalysed by cob(I)alamin adenosyltransferase: SYNW0277; cob(I)alamin adenosyltransferase: cobO, SYNW2052.
  Deoxycytidine <=> dCMP. dCMP + H2O <=> Deoxycytidine + Orthophosphate (R01664, EC 3.1.3.5). Catalysed by 5'/3'-nucleotidase: surE; 5'-nucleotidase / UDP-sugar diphosphatase: SYNW2390.
  Pyridoxal <=> Pyridoxine. Pyridoxine + NADP+ <=> Pyridoxal + NADPH + H+ (R01708, EC 1.1.1.65). Catalysed by pyridoxine 4-dehydrogenase: SYNW2031.
  Pyridoxal <=> Pyridoxamine. Pyridoxamine + H2O + Oxygen <=> Pyridoxal + Ammonia + Hydrogen peroxide (R01710, EC 1.4.3.5). Catalysed by pyridoxamine 5'-phosphate oxidase: SYNW0875.
  Pyridoxal <=> Pyridoxine. Pyridoxine + Oxygen <=> Pyridoxal + Hydrogen peroxide (R01711, EC 1.4.3.5). Catalysed by pyridoxamine 5'-phosphate oxidase: SYNW0875.
  (R)-S-Lactoylglutathione <=> (R)-Lactate. (R)-S-Lactoylglutathione + H2O <=> Glutathione + (R)-Lactate (R01736, EC 3.1.2.6). Catalysed by hydroxyacylglutathione hydrolase: SYNW1543.
  O-Acetyl-L-homoserine <=> L-Homoserine. Acetyl-CoA + L-Homoserine <=> CoA + O-Acetyl-L-homoserine (R01776, EC 2.3.1.31). Catalysed by homoserine O-succinyltransferase/O-acetyltransferase: metA.
  O-Acetyl-L-homoserine <=> L-Homocysteine. O-Acetyl-L-homoserine + Thiosulfate + Thioredoxin + H+ <=> L-Homocysteine + Sulfite + Thioredoxin disulfide + Acetate (R02026). Catalysed by cystathionine gamma-synthase: SYNW0674; O-acetylhomoserine (thiol)-lyase: cysD.
  Imidazole-4-acetaldehyde <=> Imidazole-4-acetate. Imidazole-4-acetaldehyde + NAD+ + H2O <=> Imidazole-4-acetate + NADH + H+ (R04065, EC 1.2.1.3). Catalysed by aldehyde dehydrogenase (NAD+): SYNW1956.
  Nicotinamide-beta-riboside <=> Nicotinamide D-ribonucleotide. Nicotinamide D-ribonucleotide + H2O <=> Nicotinamide-beta-riboside + Orthophosphate (R02323, EC 3.1.3.5). Catalysed by 5'/3'-nucleotidase: surE; 5'-nucleotidase / UDP-sugar diphosphatase: SYNW2390.
  Nicotinamide D-ribonucleotide <=> NAD+. ATP + Nicotinamide D-ribonucleotide <=> Diphosphate + NAD+ (R00137, EC 2.7.7.18). Catalysed by nicotinate-nucleotide adenylyltransferase: SYNW0503.
  Deoxycytidine <=> Deoxyuridine. Deoxycytidine + H2O <=> Deoxyuridine + Ammonia (R02485, EC 3.5.4.5). Catalysed by cytidine deaminase: SYNW1811.
  Deoxyuridine <=> dUMP. dUMP + H2O <=> Deoxyuridine + Orthophosphate (R02102, EC 3.1.3.5). Catalysed by 5'/3'-nucleotidase: surE; 5'-nucleotidase / UDP-sugar diphosphatase: SYNW2390.
  (R)-S-Lactoylglutathione <=> Methylglyoxal. (R)-S-Lactoylglutathione <=> Glutathione + Methylglyoxal (R02530, EC 4.4.1.5). Catalysed by lactoylglutathione lyase: gloA (SYNW2347).
  beta-D-Fructose 6-phosphate <=> alpha-D-Glucose 6-phosphate. alpha-D-Glucose 6-phosphate <=> beta-D-Fructose 6-phosphate (R02740, EC 5.3.1.9). Catalysed by glucose-6-phosphate isomerase: pgi.
  2-Deoxy-D-ribose 5-phosphate <=> D-Glyceraldehyde 3-phosphate. 2-Deoxy-D-ribose 5-phosphate <=> D-Glyceraldehyde 3-phosphate + Acetaldehyde (R01066, EC 4.1.2.4). Catalysed by deoxyribose-phosphate aldolase: SYNW0666.
  2-Deoxy-D-ribose 5-phosphate <=> Deoxyribose. 2-Deoxy-D-ribose 5-phosphate + ADP <=> Deoxyribose + ATP (R02750, EC 2.7.1.15). Catalysed by ribokinase: SYNW1551.
  3-Oxoacyl-[acyl-carrier protein] <=> (3R)-3-Hydroxyacyl-[acyl-carrier protein]. (3R)-3-Hydroxyacyl-[acyl-carrier protein] + NADP+ <=> 3-Oxoacyl-[acyl-carrier protein] + NADPH + H+ (R02767, EC 1.1.1.100). Catalysed by 3-oxoacyl-[acyl-carrier protein] reductase: fabG.
  (3R)-3-Hydroxyacyl-[acyl-carrier protein] <=> trans-2,3-Dehydroacyl-[acyl-carrier protein]. (3R)-3-Hydroxyacyl-[acyl-carrier protein] <=> trans-2,3-Dehydroacyl-[acyl-carrier protein] + H2O (R10208, EC 4.2.1.59). Catalysed by 3-hydroxyacyl-[acyl-carrier-protein] dehydratase: fabZ.
  UDP-N-acetylmuramoyl-L-alanine <=> UDP-N-acetylmuramoyl-L-alanyl-D-glutamate. ATP + UDP-N-acetylmuramoyl-L-alanine + D-Glutamate <=> ADP + Orthophosphate + UDP-N-acetylmuramoyl-L-alanyl-D-glutamate (R02783, EC 6.3.2.9). Catalysed by UDP-N-acetylmuramoylalanine--D-glutamate ligase: murD (SYNW0530).
  UDP-N-acetylmuramoyl-L-alanyl-gamma-D-glutamyl-L-lysine <=> UDPMurNAc(oyl-L-Ala-D-gamma-Glu-L-Lys-D-Ala-D-Ala). ATP + UDP-N-acetylmuramoyl-L-alanyl-gamma-D-glutamyl-L-lysine + D-Alanyl-D-alanine <=> ADP + Orthophosphate + UDPMurNAc(oyl-L-Ala-D-gamma-Glu-L-Lys-D-Ala-D-Ala) (R04573, EC 6.3.2.10). Catalysed by UDP-N-acetylmuramoyl-tripeptide--D-alanyl-D-alanine ligase: murF.
  UDPMurNAc(oyl-L-Ala-D-gamma-Glu-L-Lys-D-Ala-D-Ala) <=> MurAc(oyl-L-Ala-D-gamma-Glu-L-Lys-D-Ala-D-Ala)-diphospho-undecaprenol. UDPMurNAc(oyl-L-Ala-D-gamma-Glu-L-Lys-D-Ala-D-Ala) + di-trans,poly-cis-Undecaprenyl phosphate <=> UMP + MurAc(oyl-L-Ala-D-gamma-Glu-L-Lys-D-Ala-D-Ala)-diphospho-undecaprenol (R05629, EC 2.7.8.13). Catalysed by phospho-N-acetylmuramoyl-pentapeptide-transferase: mraY.
  MurAc(oyl-L-Ala-D-gamma-Glu-L-Lys-D-Ala-D-Ala)-diphospho-undecaprenol <=> Undecaprenyl-diphospho-N-acetylmuramoyl-(N-acetylglucosamine)-L-alanyl-gamma-D-glutamyl-L-lysyl-D-alanyl-D-alanine. MurAc(oyl-L-Ala-D-gamma-Glu-L-Lys-D-Ala-D-Ala)-diphospho-undecaprenol + UDP-N-acetyl-alpha-D-glucosamine <=> Undecaprenyl-diphospho-N-acetylmuramoyl-(N-acetylglucosamine)-L-alanyl-gamma-D-glutamyl-L-lysyl-D-alanyl-D-alanine + UDP (R05662, EC 2.4.1.227). Catalysed by UDP-N-acetylglucosamine--N-acetylmuramyl-(pentapeptide) pyrophosphoryl-undecaprenol N-acetylglucosamine transferase: murG.
  XTP <=> Xanthosine 5'-phosphate. XTP + H2O <=> Xanthosine 5'-phosphate + Diphosphate (R02720, EC 3.6.1.66). Catalysed by XTP/dITP diphosphohydrolase: SYNW0234.
  Pantetheine <=> Pantetheine 4'-phosphate. ATP + Pantetheine <=> ADP + Pantetheine 4'-phosphate (R02971, EC 2.7.1.33). Catalysed by type III pantothenate kinase: SYNW2163.
  N-Formyl-L-aspartate <=> L-Aspartate. N-Formyl-L-aspartate + H2O <=> Formate + L-Aspartate (R00526, EC 3.5.1.15). Catalysed by aspartoacylase: SYNW1922.
  UDP-N-acetylmuramoyl-L-alanine <=> UDP-N-acetylmuramate. ATP + UDP-N-acetylmuramate + L-Alanine <=> ADP + Orthophosphate + UDP-N-acetylmuramoyl-L-alanine (R03193, EC 6.3.2.8). Catalysed by UDP-N-acetylmuramate--alanine ligase: murC (SYNW0029).
  O-Acetyl-L-homoserine <=> L-Cystathionine. O-Acetyl-L-homoserine + L-Cysteine <=> L-Cystathionine + Acetate (R03217, EC 2.5.1.48). Catalysed by cystathionine gamma-synthase: SYNW0674.
  4-Trimethylammoniobutanal <=> 4-Trimethylammoniobutanoate. 4-Trimethylammoniobutanal + NAD+ + H2O <=> 4-Trimethylammoniobutanoate + NADH + H+ (R03283, EC 1.2.1.3). Catalysed by aldehyde dehydrogenase (NAD+): SYNW1956.
  3'-AMP <=> Adenosine. 3'-AMP + H2O <=> Adenosine + Orthophosphate (R01562, EC 3.1.3.6). Catalysed by 5'/3'-nucleotidase: surE.
  3'-UMP <=> Uridine. 3'-UMP + H2O <=> Uridine + Orthophosphate (R01877, EC 3.1.3.6). Catalysed by 5'/3'-nucleotidase: surE.
  Cyanate <=> Carbamate. Cyanate + H+ + HCO3- <=> CO2 + Carbamate (R03546, EC 4.2.1.104). Catalysed by cyanate lyase: cynS (SYNW2490).
  Carbamate <=> Carbamoyl phosphate. ATP + Carbamate <=> ADP + Carbamoyl phosphate (R01395, EC 6.3.5.5). Catalysed by carbamoyl-phosphate synthase large subunit: carB; carbamoyl-phosphate synthase small subunit: carA.
  L-Selenocysteine <=> L-Alanine + Hydrogen selenide. L-Selenocysteine + Reduced acceptor <=> Hydrogen selenide + L-Alanine + Acceptor (R03599, EC 4.4.1.16). Catalysed by cysteine desulfurase / selenocysteine lyase: SYNW0322.
  Hydrogen selenide <=> Selenophosphoric acid. ATP + Hydrogen selenide + H2O <=> AMP + Selenophosphoric acid + Orthophosphate (R03595, EC 2.7.9.3). Catalysed by selenide, water dikinase: SYNW0190.
  Glutaminyl-tRNA <=> L-Glutamyl-tRNA(Gln). Glutaminyl-tRNA + L-Glutamate + Orthophosphate + ADP <=> L-Glutamyl-tRNA(Gln) + L-Glutamine + ATP + H2O (R03905, EC 6.3.5.7). Catalysed by aspartyl-tRNA(Asn)/glutamyl-tRNA(Gln) amidotransferase subunit A: gatA (SYNW1031); aspartyl-tRNA(Asn)/glutamyl-tRNA(Gln) amidotransferase subunit B: gatB (SYNW2356); aspartyl-tRNA(Asn)/glutamyl-tRNA(Gln) amidotransferase subunit C: gatC (SYNW0292).
  3'-CMP <=> Cytidine. 3'-CMP + H2O <=> Cytidine + Orthophosphate (R02370, EC 3.1.3.6). Catalysed by 5'/3'-nucleotidase: surE.
  5-Hydroxyindoleacetaldehyde <=> 5-Hydroxyindoleacetate. 5-Hydroxyindoleacetaldehyde + NAD+ + H2O <=> 5-Hydroxyindoleacetate + H+ + NADH (R04903, EC 1.2.1.3). Catalysed by aldehyde dehydrogenase (NAD+): SYNW1956.
  Se-Methyl-L-selenocysteine <=> Methaneselenol. Se-Methyl-L-selenocysteine + H2O <=> Pyruvate + Ammonia + Methaneselenol (R09366, EC 4.4.1.1). Catalysed by cystathionine gamma-lyase: metB.
  L-Selenocysteine <=> L-Selenocystathionine. O-Phosphorylhomoserine + L-Selenocysteine <=> L-Selenocystathionine + Orthophosphate (R04944, EC 2.5.1.48). Catalysed by cystathionine gamma-synthase: SYNW0674.
  Selenohomocysteine <=> L-Selenomethionine. Selenohomocysteine + 5-Methyltetrahydropteroyltri-L-glutamate <=> L-Selenomethionine + Tetrahydropteroyltri-L-glutamate (R09365, EC 2.1.1.13). Catalysed by 5-methyltetrahydrofolate--homocysteine methyltransferase: metH.
  L-Selenomethionine <=> Methaneselenol. L-Selenomethionine + H2O <=> Methaneselenol + Ammonia + 2-Oxobutanoate (R04770, EC 4.4.1.1). Catalysed by cystathionine gamma-lyase: metB.
  L-Selenomethionine <=> Selenomethionyl-tRNA(Met). ATP + L-Selenomethionine + tRNA(Met) <=> AMP + Diphosphate + Selenomethionyl-tRNA(Met) (R04773, EC 6.1.1.10). Catalysed by methionyl-tRNA synthetase: metG (SYNW1222).
  L-Selenocysteine <=> L-Selenocystathionine. O-Succinyl-L-homoserine + L-Selenocysteine <=> L-Selenocystathionine + Succinate (R04946, EC 2.5.1.48). Catalysed by cystathionine gamma-synthase: SYNW0674.
  Guanosine 3'-phosphate <=> Guanosine. Guanosine 3'-phosphate + H2O <=> Guanosine + Orthophosphate (R02148, EC 3.1.3.6). Catalysed by 5'/3'-nucleotidase: surE.
  trans-3-Chloroacrylic acid <=> trans-3-Chloroallyl aldehyde. trans-3-Chloroallyl aldehyde + H2O <=> trans-3-Chloroacrylic acid + 2 H+ (R05237, EC 1.2.1.3). Catalysed by aldehyde dehydrogenase (NAD+): SYNW1956.
  cis-3-Chloroacrylic acid <=> cis-3-Chloroallyl aldehyde. cis-3-Chloroallyl aldehyde + H2O <=> cis-3-Chloroacrylic acid + 2 H+ (R05238, EC 1.2.1.3). Catalysed by aldehyde dehydrogenase (NAD+): SYNW1956.
  Chloroacetic acid <=> Chloroacetaldehyde. Chloroacetaldehyde + NAD+ + H2O <=> Chloroacetic acid + NADH + H+ (R05286, EC 1.2.1.3). Catalysed by aldehyde dehydrogenase (NAD+): SYNW1956.
  cis-2-Chloro-4-carboxymethylenebut-2-en-1,4-olide <=> 2-Chloromaleylacetate. cis-2-Chloro-4-carboxymethylenebut-2-en-1,4-olide + H2O <=> 2-Chloromaleylacetate (R05511, EC 3.1.1.45). Catalysed by carboxymethylenebutenolidase: SYNW0092, SYNW2419.
  Cobalt-precorrin 3 <=> Cobalt-precorrin 4. Cobalt-precorrin 3 + S-Adenosyl-L-methionine <=> Cobalt-precorrin 4 + S-Adenosyl-L-homocysteine (R05809, EC 2.1.1.131). Catalysed by cobalt-precorrin 5A hydrolase / cobalt-factor III methyltransferase / precorrin-3B C17-methyltransferase: cbiG.
  (R)-Lipoate <=> Lipoyl-AMP. ATP + (R)-Lipoate <=> Diphosphate + Lipoyl-AMP (R07770, EC 6.3.1.20). Catalysed by lipoate---protein ligase: SYNW1731.
  4-Fluoromuconolactone <=> 2-Maleylacetate. 4-Fluoromuconolactone + H2O <=> 2-Maleylacetate + Hydrofluoric acid (R08121, EC 3.1.1.45). Catalysed by carboxymethylenebutenolidase: SYNW0092, SYNW2419.
  Chlorophyll b <=> Chlorophyllide b. Chlorophyllide b + Phytyl diphosphate <=> Chlorophyll b + Diphosphate (R09067, EC 2.5.1.62). Catalysed by chlorophyll/bacteriochlorophyll a synthase: chlG.
  Linamarin <=> Acetone cyanohydrin. Linamarin + H2O <=> Acetone cyanohydrin + beta-D-Glucose (R10040, EC 3.2.1.21). Catalysed by beta-glucosidase: SYNW2208.
  (S)-2-Aminobutanoate <=> 2-Oxobutanoate. (S)-2-Aminobutanoate + 2-Oxoglutarate <=> 2-Oxobutanoate + L-Glutamate (R10991, EC 2.6.1.42). Catalysed by branched-chain amino acid aminotransferase: ilvE.
  gamma-L-Glutamyl-L-2-aminobutyrate <=> Ophthalmate. ATP + gamma-L-Glutamyl-L-2-aminobutyrate + Glycine <=> ADP + Orthophosphate + Ophthalmate (R10994, EC 6.3.2.3). Catalysed by glutathione synthase: gshB.
  (R)-Lipoate <=> Enzyme N6-(lipoyl)lysine. ATP + (R)-Lipoate + [Lipoyl-carrier protein]-L-lysine <=> Protein N6-(lipoyl)lysine + AMP + Diphosphate (R11143, EC 6.3.1.20). Catalysed by lipoate---protein ligase: SYNW1731.
  Acyl-[acyl-carrier protein] <=> Acyl phosphate. Acyl-[acyl-carrier protein] + Orthophosphate <=> Acyl phosphate + Acyl-carrier protein (R12240, EC 2.3.1.274). Catalysed by phosphate acyltransferase: plsX (SYNW2247).
  (R)-Lipoate <=> Lipoylprotein. ATP + (R)-Lipoate + Glycine cleavage system H <=> Lipoylprotein + AMP + Diphosphate (R12433, EC 6.3.1.20). Catalysed by lipoate---protein ligase: SYNW1731.
  Dihydrolipoate <=> Dihydrolipoyl-AMP. ATP + Dihydrolipoate <=> Dihydrolipoyl-AMP + Diphosphate (R12434). Catalysed by lipoate---protein ligase: SYNW1731.
  Daidzin <=> Daidzein. Daidzin + H2O <=> Daidzein + beta-D-Glucose (R13051, EC 3.2.1.21). Catalysed by beta-glucosidase: SYNW2208.
  Acyl-[acyl-carrier protein] + Malonyl-[acyl-carrier protein] <=> 3-Oxoacyl-[acyl-carrier protein] + CO2 + Acyl-carrier protein (R02768, EC 2.3.1.179). Catalysed by 3-oxoacyl-[acyl-carrier-protein] synthase II: fabF, fabB.

[Other genes on the map]
  apcA (SYNW0485): allophycocyanin alpha chain [K02092]
  apcB (SYNW0484): allophycocyanin beta chain [K02093]
  apcC (SYNW0483): linker polypeptide, allophycocyanin-associated [K02094]
  apcD (SYNW1229): allophycocyanin alpha-B chain [K02095]
  apcE (SYNW0486): anchor polypeptide LCM [K02096]
  apcF (SYNW1074): phycobilisome core component-allophycocyanin beta-18 subunit [K02097]
  atpI (SYNW0489): ATP synthase subunit A [K02108]
  atpG (SYNW0491): putative ATP synthase subunit B' [K02109]
  atpF (SYNW0492): putative ATP synthase B chain [K02109]
  atpH (SYNW0490): ATP synthase subunit c [K02110]
  atpA (SYNW0494): ATP synthase subunit alpha [K02111; EC 7.1.2.2, 7.2.2.1]
  atpB (SYNW0512): ATP synthase beta subunit [K02112; EC 7.1.2.2, 7.2.2.1]
  atpD (SYNW0493): putative ATP synthase delta chain [K02113]
  atpE (SYNW0511): putative ATP synthase epsilon subunit [K02114]
  atpC (SYNW0495): ATP synthase subunit gamma [K02115]
  coxA (SYNW1529): cytochrome c oxidase subunit I [K02274; EC 7.1.1.9]
  coxA (SYNW1862): cytochrome c oxidase subunit I [K02274; EC 7.1.1.9]
  coxB (SYNW1528): possible cytochrome c oxidase subunit II [K02275; EC 7.1.1.9]
  coxB (SYNW1861): possible cytochrome c oxidase subunit II [K02275; EC 7.1.1.9]
  coxC (SYNW1530): possible cytochrome c oxidase subunit III [K02276; EC 7.1.1.9]
  coxC (SYNW1863): possible cytochrome c oxidase subunit III [K02276; EC 7.1.1.9]
  rpcA (SYNW2023): R-phycocyanin II alpha chain [K02284]
  rpcB (SYNW2022): R-phycocyanin II beta chain [K02285]
  SYNW1989: Possible phycobilisome linker polypeptide [K02286]
  cpcG1 (SYNW0314): phycobilisome rod-core linker polypeptide cpcG (L-RC 28.5) [K02290]
  cpcG2 (SYNW1997): possible phycobilisome rod-core linker polypeptide (L-RC 28.5) [K02290]
  nagB (SYNW0540): putative N-acetylglucosamine-6-phosphate isomerase [K02564; EC 3.5.99.6]
  petA (SYNW1842): apocytochrome f [K02634]
  petB (SYNW1967): apocytochrome b6 [K02635]
  petD (SYNW1966): cytochrome b6-f complex subunit 4 (17 kd polypeptide) [K02637]
  petE (SYNW1497): Type I copper blue protein: plastocyanin [K02638]
  petF1 (SYNW0497): Ferredoxin [K02639]
  petF4 (SYNW0535): Ferredoxin [K02639]
  petF2 (SYNW1274): Ferredoxin [K02639]
  petF3 (SYNW1343): Ferredoxin [K02639]
  petG (SYNW0721): Cytochrome b6/f complex subunit 5 [K02640]
  petH (SYNW0751): ferredoxin--NADP reductase (FNR) [K02641; EC 1.18.1.2]
  psaD (SYNW2044): photosystem I reaction center subunit II (PsaD) [K02692]
  psaE (SYNW1960): photosystem I subunit IV (PsaE) [K02693]
  psaF (SYNW1835): Photosystem I reaction center subunit III (PsaF) [K02694]
  psaI (SYNW2117): photosystem I subunit VIII (PsaI) [K02696]
  psaJ (SYNW1836): photosystem I reaction centre subunit IX (PsaJ) [K02697]
  psaK (SYNW1290): possible photosystem I reaction center subunit X (PsaK) [K02698]
  psaL (SYNW2118): putative photosystem I reaction center subunit XI (PsaL) [K02699]
  psaM (SYNW1728): photosystem I reaction centre subunit XII (PsaM) [K02700]
  psbB (SYNW1982): photosystem II chlorophyll-binding protein CP47 [K02704]
  psbC (SYNW0676): photosystem II chlorophyll-binding protein CP43 [K02705]
  psbE (SYNW0204): cytochrome b559 alpha chain [K02707]
  psbF (SYNW0203): Cytochrome b559 beta chain [K02708]
  psbH (SYNW0269): Photosystem II 10 kDa phosphoprotein (PsbH) [K02709]
  psbI (SYNW0266): photosystem II reaction center I protein (PsbI) [K02710]
  psbJ (SYNW0201): putative photosystem II reaction center J protein [K02711]
  psbK (SYNW0243): photosystem II 4 Kda protein psbK precursor [K02712]
  psbL (SYNW0202): photosystem II reaction center L protein (psII 5 Kd protein) [K02713]
  psbM (SYNW1980): possible photosystem II reaction center M protein [K02714]
  psbO (SYNW0303): photosystem II manganese-stabilizing polypeptide [K02716]
  psbP (SYNW0927): putative photosystem II oxygen-evolving complex 23K protein PsbP [K02717]
  psbT (SYNW1983): photosystem II reaction center T protein [K02718]
  psbU (SYNW2191): photosystem II extrinsic protein (psbU) [K02719]
  psbV (SYNW0537): Cytochrome c-550 [K02720]
  psbX (SYNW0334): photosystem II PsbX protein [K02722]
  psbY (SYNW0898): possible photosystem II PsbY protein [K02723]
  psbZ (SYNW0081): possible photosystem II protein PsbZ (ycf9) [K02724]
  ftsI (SYNW1760): putative peptidoglycan synthetase (pbp transpeptidase domain) [K03587; EC 3.4.16.4]
  petN (SYNW1303): Cytochrome b6-f complex subunit VIII [K03689]
  ndh (SYNW0297): putative type 2 NADH dehydrogenase (Ndh, Ndh2B or NdbA) [K03885; EC 1.6.5.9]
  SYNW1678: putative penicillin binding protein [K05366; EC 2.4.99.28, 3.4.16.4]
  mpeA (SYNW2009): C-phycoerythrin class II alpha chain [K05376]
  cpeA (SYNW2016): C-phycoerythrin class I alpha chain [K05376]
  mpeB (SYNW2008): C-phycoerythrin class II beta chain [K05377]
  cpeB (SYNW2017): C-phycoerythrin class I beta chain [K05377]
  cpeC (SYNW1999): phycobilisome linker polypeptide [K05378]
  mpeC (SYNW2010): C-phycoerythrin class II gamma chain, linker polypeptide [K05378]
  SYNW2000: Phycobilisome linker polypeptide [K05379]
  cpeE (SYNW2001): possible phycobilisome linker polypeptide [K05380]
  cpeR (SYNW2004): CpeR homolog, phycoerythrin linker-proteins region [K05381]
  cpeS (SYNW2002): conserved hypothetical protein CpeS [K05382]
  cpeT (SYNW2003): CpeT homolog [K05383]
  mpeU (SYNW2011): bilin biosynthesis protein MpeU (PBS lyase HEAT-like repeat) [K05384]
  SYNW2007: similar to cpeY [K05385]
  cpeY (SYNW2013): putative bilin biosynthesis protein (CpeY) [K05385]
  cpeZ (SYNW2012): putative bilin biosynthesis protein cpeZ [K05386]
  SYNW0050: Putative penicillin-binding protein [K05515; EC 3.4.16.4]
  dacB (SYNW1250): putative D-Ala-D-Ala carboxypeptidase 3 family (S13) [K07259; EC 3.4.16.4, 3.4.21.-]
  SYNW1098: putative carboxypeptidase [K07260; EC 3.4.17.14]
  psb27 (SYNW1772): possible photosystem II Psb27 protein [K08902]
  psb28 (SYNW1065): putative photosystem II reaction center Psb28 protein [K08903]
  petJ (SYNW1498): possible cytochrome C6 (soluble cytochrome F) (cytochrome c553) [K08906]
  petJ (SYNW1516): cytochrome C6 (soluble cytochrome F) (cytochrome c553) [K08906]
  SYNW0189: conserved hypothetical protein [K14340; EC 2.4.1.-]
  SYNW2025: putative phycocyanobilin lyase alpha and beta fusion protein [K20713; EC 4.4.1.33]

[Modules complete in this genome]
  Lysine biosynthesis, DAP aminotransferase pathway, aspartate => lysine (M00527)
  Valine/isoleucine biosynthesis, pyruvate => valine / 2-oxobutanoate => isoleucine (M00019)
  Cysteine biosynthesis, serine => cysteine (M00021)
  Ornithine biosynthesis, glutamate => ornithine (M00028)
  De novo purine biosynthesis, PRPP + glutamine => IMP (M00048)
  Adenine ribonucleotide biosynthesis, IMP => ADP,ATP (M00049)
  Guanine ribonucleotide biosynthesis, IMP => GDP,GTP (M00050)
  Pyrimidine ribonucleotide biosynthesis, UMP => UDP/UTP,CDP/CTP (M00052)
  beta-Oxidation, acyl-CoA synthesis (M00086)
  Polyamine biosynthesis, arginine => agmatine => putrescine => spermidine (M00133)
  CMP-KDO biosynthesis, ribulose-5P => CMP-KDO (M00063)
  NAD(P)H:quinone oxidoreductase, chloroplasts and cyanobacteria (M00145)
  Citrate cycle, first carbon oxidation, oxaloacetate => 2-oxoglutarate (M00010)
  Glycolysis, core module involving three-carbon compounds (M00002)
  Pentose phosphate pathway (Pentose phosphate cycle) (M00004)
  PRPP biosynthesis, ribose-5P => PRPP (M00005)
  Pentose phosphate pathway, oxidative phase, glucose-6P => ribulose-5P (M00006)
  NAD biosynthesis, aspartate => quinolinate => NAD (M00115)
  Pentose phosphate pathway, non-oxidative phase, fructose-6P => ribose-5P (M00007)
  Proline biosynthesis, glutamate => proline (M00015)
  Threonine biosynthesis, aspartate => homoserine => threonine (M00018)
  Coenzyme A biosynthesis, pantothenate => CoA (M00120)
  Heme biosynthesis, plants and bacteria, glutamate => heme (M00121)
  Biotin biosynthesis, pimeloyl-ACP/CoA => biotin (M00123)
  Lycopene biosynthesis, geranylgeranyl-PP => lycopene (M00097)
  Assimilatory sulfate reduction, sulfate => H2S (M00176)
  Cytochrome c oxidase, prokaryotes (M00155)
  UDP-Glc biosynthesis, Glc => UDP-Glc (M00549)
  Glycine cleavage system (M00621)
  Assimilatory nitrate reduction, nitrate => ammonia (M00531)
  Isoleucine biosynthesis, threonine => 2-oxobutanoate => isoleucine (M00570)
  Pimeloyl-ACP biosynthesis, BioC-BioH pathway, malonyl-ACP => pimeloyl-ACP (M00572)
  F-type ATPase, prokaryotes and chloroplasts (M00157)
  Leucine biosynthesis, 2-oxoisovalerate => 2-oxoisocaproate (M00432)
  Fatty acid biosynthesis, initiation (M00082)
  Fatty acid biosynthesis, elongation (M00083)
  Photosystem II (M00161)
  Pyruvate oxidation, pyruvate => acetyl-CoA (M00307)
  Photosystem I (M00163)
  Reductive pentose phosphate cycle (Calvin cycle) (M00165)
  Arginine biosynthesis, ornithine => arginine (M00844)
  dTDP-L-Rha biosynthesis, Glc-1P => dTDP-L-Rha (M00793)
  Glycogen biosynthesis, glucose-1P => glycogen/starch (M00854)
  Lipoic acid biosynthesis, plants and bacteria, octanoyl-ACP => dihydrolipoyl-E2/H (M00881)
  Molybdenum cofactor biosynthesis, GTP => molybdenum cofactor (M00880)
  UDP-GlcNAc biosynthesis, prokaryotes, Fru-6P => UDP-GlcNAc (M00909)
  UDP-MurNAc biosynthesis, Fru-6P => UDP-MurNAc (M00995)
  GDP-L-Fuc biosynthesis, GDP-Man => GDP-L-Fuc (M01016)
  PreQ1 biosynthesis, GTP => 7-Aminomethyl-7-deazaguanine (M00988)
  UDP-GlcA/GalA biosynthesis, UDP-Glc => UDP-GlcA => UDP-GalA (M00999)
  Sulfoquinovosyldiacylglycerol (SQDG) biosynthesis, glucose-1P => SQDG (M01048)
  CMP-Leg5Ac7Ac biosynthesis, UDP-BacNAc4NAc => CMP-Leg5Ac7Ac (M01011)
  Zeaxanthin biosynthesis, lycopene => beta-carotene => zeaxanthin (M01045)

[Related pathways]
  Glycolysis / Gluconeogenesis; Citrate cycle (TCA cycle); Pentose phosphate pathway; Pentose and glucuronate interconversions; Fructose and mannose metabolism; Galactose metabolism; Ascorbate and aldarate metabolism; Fatty acid biosynthesis; Fatty acid degradation; Ubiquinone and other terpenoid-quinone biosynthesis; Oxidative phosphorylation; Photosynthesis; Photosynthesis - antenna proteins; Arginine biosynthesis; Purine metabolism; Pyrimidine metabolism; Alanine, aspartate and glutamate metabolism; Glycine, serine and threonine metabolism; Monobactam biosynthesis; Cysteine and methionine metabolism; Valine, leucine and isoleucine degradation; Valine, leucine and isoleucine biosynthesis; Lysine biosynthesis; Lysine degradation; Arginine and proline metabolism; Carbapenem biosynthesis; Histidine metabolism; Tyrosine metabolism; Phenylalanine metabolism; Chlorocyclohexane and chlorobenzene degradation; Fluorobenzoate degradation; Tryptophan metabolism; Phenylalanine, tyrosine and tryptophan biosynthesis; Novobiocin biosynthesis; beta-Alanine metabolism; Taurine and hypotaurine metabolism; Selenocompound metabolism; Cyanoamino acid metabolism; D-Amino acid metabolism; Glutathione metabolism; Starch and sucrose metabolism; Other glycan degradation; Amino sugar and nucleotide sugar metabolism; Streptomycin biosynthesis; Polyketide sugar unit biosynthesis; Acarbose and validamycin biosynthesis; Lipopolysaccharide biosynthesis; O-Antigen nucleotide sugar biosynthesis; O-Antigen repeat unit biosynthesis; Exopolysaccharide biosynthesis; Peptidoglycan biosynthesis; Teichoic acid biosynthesis; Glycerolipid metabolism; Inositol phosphate metabolism; Glycerophospholipid metabolism; Sphingolipid metabolism; Pyruvate metabolism; Toluene degradation; Chloroalkane and chloroalkene degradation; Aminobenzoate degradation; Glyoxylate and dicarboxylate metabolism; Propanoate metabolism; Butanoate metabolism; C5-Branched dibasic acid metabolism; One carbon pool by folate; Methane metabolism; Carbon fixation by Calvin cycle; Other carbon fixation pathways; Thiamine metabolism; Riboflavin metabolism; Vitamin B6 metabolism; Nicotinate and nicotinamide metabolism; Pantothenate and CoA biosynthesis; Biotin metabolism; Lipoic acid metabolism; Folate biosynthesis; Porphyrin metabolism; Terpenoid backbone biosynthesis; Carotenoid biosynthesis; Nitrogen metabolism; Sulfur metabolism; Degradation of flavonoids; Biosynthesis of various plant secondary metabolites
